Cholesterol metabolism in Haemophilus influenzae PittHH
Subsystem of AGORA2 Haemophilus influenzae PittHH, a genome-scale metabolic model of Haemophilus influenzae PittHH, version 2.01. It holds 4 reactions and 3 genes.
Reactions are grouped by the subsystem they have in other AGORA2 strains.

1. Dimethylallyltranstransferase (DMATT), EC 2.5.1.1
   Dimethylallyl diphosphate + Isopentenyl diphosphate -> Geranyl diphosphate + Diphosphate  (cytoplasm)
   Genes: unknown gene and CGSHIHH_RS04275 and CGSHIHH_RS00460 and unknown gene

2. Geranyltranstransferase (GRTT), EC 2.5.1.10
   Geranyl diphosphate + Isopentenyl diphosphate -> Farnesyl diphosphate + Diphosphate  (cytoplasm)
   Genes: CGSHIHH_RS04275 and unknown gene and CGSHIHH_RS00460 and unknown gene

3. Farnesyltranstransferase (FRTT), EC 2.5.1.29
   Farnesyl diphosphate + Isopentenyl diphosphate -> 2-trans,6-trans,10-trans-geranylgeranyl diphosphate(3-) + Diphosphate  (cytoplasm)
   Genes: CGSHIHH_RS04275

4. Farnesyltranstransferase (Trans, Trans, Cis-Geranylgeranyl Diphosphate-Generating) (FT), EC 2.5.1.-
   Farnesyl diphosphate + Isopentenyl diphosphate -> Diphosphate + trans,trans,cis-Geranylgeranyl diphosphate  (cytoplasm)
   Genes: CGSHIHH_RS04085

Genes: CGSHIHH_RS04275, CGSHIHH_RS00460, CGSHIHH_RS04085